One subsystem of AGORA2 Streptococcus pneumoniae 7879 04, a genome-scale metabolic model of Streptococcus pneumoniae 7879 04, version 2.01: 121 reactions and 14 genes.

reaction | equation | compartment | EC | gene rule | PMID
14-methyl-hexa-decanoyl-ACP[acyl-carrier-protein] transferase | 14-methyl-hexa-decanoyl-ACP + CoA <-> acyl carrier protein + fa12coa,Anteiso-C17:0 CoA Anteisoheptadecanoyl-CoA | cytosol | 2.3.1.180 | CN42_RS05545 | -
2-methylbutanoyl-CoA[acyl-carrier-protein] transferase | 2-methylbutanoyl-CoA(4-) + acyl carrier protein <-> 2-methylbutanoyl-ACP,2-methylbutyryl-ACP + CoA | cytosol | 2.3.1.180 | CN42_RS05545 | -
12-methyl-tetra-decanoyl-ACP[acyl-carrier-protein] transferase | 12-methyl-tetra-decanoyl-ACP + CoA <-> acyl carrier protein + fa4coa,Anteiso-C15:0 CoA Anteisopentadecanoyl-CoA | cytosol | 2.3.1.180 | CN42_RS05545 | -
2-methylpropionyl-CoA[acyl-carrier-protein] transferase | acyl carrier protein + isobutyryl-CoA(4-) <-> 2-methylpropionyl-ACP,isobutyryl-ACP + CoA | cytosol | 2.3.1.180 | CN42_RS05545 | -
14-methyl-pentadecanoyl-ACP[acyl-carrier-protein] transferase | 14-methyl-pentadecanoyl-ACP + CoA <-> acyl carrier protein + fa6coa,Iso-C16:0 CoA Isohexadecanoyl-CoA | cytosol | 2.3.1.180 | CN42_RS05545 | -
15-methyl-hexa-decanoyl-ACP[acyl-carrier-protein] transferase | 15-methyl-hexa-decanoyl-ACP + CoA <-> acyl carrier protein + fa11coa, Iso-C17:0 CoA Isoheptadecanoyl-CoA | cytosol | 2.3.1.180 | CN42_RS05545 | -
13-methyl-tetra-decanoyl-ACP[acyl-carrier-protein] transferase | 13-methyl-tetra-decanoyl-ACP + CoA <-> acyl carrier protein + fa3coa,Iso-C15:0 CoA Isopentadecanoyl-CoA | cytosol | 2.3.1.180 | CN42_RS05545 | -
12-methyl-tridecanoyl-ACP[acyl-carrier-protein] transferase | 12-methyl-tridecanoyl-ACP + CoA <-> acyl carrier protein + fa1coa,Iso-C14:0 CoA Isotetradecanoyl-CoA | cytosol | 2.3.1.180 | CN42_RS05545 | -
3-methylbutanoyl-CoA[acyl-carrier-protein] transferase | acyl carrier protein + Isovaleryl-CoA <-> 3-methylbutanoyl-ACP,isovaleryl-ACP + CoA | cytosol | 2.3.1.180 | CN42_RS05545 | -
hexadecanoyl-ACP[acyl-carrier-protein] transferase | CoA + Palmitoyl-ACP (n-C16:0ACP) <-> acyl carrier protein + Palmitoyl-CoA (n-C16:0CoA) | cytosol | 2.3.1.180 | CN42_RS05545 | -
stearyl-ACP[acyl-carrier-protein] transferase | CoA + Octadecanoyl-ACP (n-C18:0ACP) <-> acyl carrier protein + Stearoyl-CoA (n-C18:0CoA) | cytosol | 2.3.1.180 | CN42_RS05545 | -
tetradecanoyl-ACP[acyl-carrier-protein] transferase | CoA + Myristoyl-ACP (n-C14:0ACP) <-> acyl carrier protein + Tetradecanoyl-CoA (n-C14:0CoA) | cytosol | 2.3.1.180 | CN42_RS05545 | -
myristoyl-1-acylglycerol-3-phosphate O-acyltransferase | 1-tetradecanoyl-sn-glycerol 3-phosphate + Tetradecanoyl-CoA (n-C14:0CoA) -> CoA + 1,2-ditetradecanoyl-sn-glycerol 3-phosphate | cytosol | 2.3.1.51 | CN42_RS10720 | -
CDP-diacylglycerol synthetase (n-C14:0) | CTP + H+ + 1,2-ditetradecanoyl-sn-glycerol 3-phosphate -> CDP-1,2-ditetradecanoylglycerol + Diphosphate | cytosol | 2.7.7.41 | CN42_RS04930 | -
Phosphatidylglycerol synthase (n-C14:0) | CDP-1,2-ditetradecanoylglycerol + Glycerol 3-phosphate -> CMP + H+ + Phosphatidylglycerophosphate (ditetradecanoyl, n-C14:0) | cytosol | 2.7.8.5 | CN42_RS13870 | -
phosphatidylglycerol phosphate phosphatase (n-C14:0) | H2O + Phosphatidylglycerophosphate (ditetradecanoyl, n-C14:0) -> Phosphatidylglycerol (ditetradecanoyl, n-C14:0) + phosphate | cytosol | 3.1.3.27 | CN42_RS12180 | -
myristoyl-cardiolipin synthase | 2 Phosphatidylglycerol (ditetradecanoyl, n-C14:0) <-> cardiolipin (tetratetradecanoyl, n-C14:0) + Glycerol | cytosol | 2.7.8.- | CN42_RS04635 | -
palmitoyl-cardiolipin synthase | 2 Phosphatidylglycerol (dihexadecanoyl, n-C16:0) <-> cardiolipin (tetrahexadecanoyl, n-C16:0) + Glycerol | cytosol | 2.7.8.- | CN42_RS04635 | -
stearoyl-cardiolipin synthase | 2 Phosphatidylglycerol (dioctadecanoyl, n-C18:0) <-> cardiolipin (tetraoctadecanoyl, n-C18:0) + Glycerol | cytosol | 2.7.8.- | CN42_RS04635 | -
anteisopentadecanoyl-cardiolipin synthase | 2 Phosphatidylglycerol (12-methyl-tetradecanoyl, anteiso-C15) <-> cardiolipin (12-methyl-tetradecanoyl, anteiso-C15) + Glycerol | cytosol | 2.7.8.- | CN42_RS04635 | -
anteisoheptadecanoyl-cardiolipin synthase | 2 Phosphatidylglycerol (14-methyl-hexadecanoyl, anteiso-C17) <-> cardiolipin (14-methyl-hexadecanoyl, anteiso-C17) + Glycerol | cytosol | 2.7.8.- | CN42_RS04635 | -
isotetradecanoyl-cardiolipin synthase | 2 Phosphatidylglycerol (12-methyltridecanoyl, iso-C14) <-> cardiolipin (12-methyl-tridecanoyl, iso-C14) + Glycerol | cytosol | 2.7.8.- | CN42_RS04635 | -
isopentadecanoyl-cardiolipin synthase | 2 Phosphatidylglycerol (13-methyltetradecanoyl, iso-C15) <-> cardiolipin (13-methyl-tetradecanoyl, iso-C15) + Glycerol | cytosol | 2.7.8.- | CN42_RS04635 | -
isohexadecanoyl-cardiolipin synthase | 2 Phosphatidylglycerol (14-methylpentadecanoyl, iso-C16) <-> cardiolipin (14-methyl-pentadecanoyl, iso-C16) + Glycerol | cytosol | 2.7.8.- | CN42_RS04635 | -
isoheptadecanoyl-cardiolipin synthase | 2 Phosphatidylglycerol (15-methyl-hexadecanoyl, iso-C17) <-> cardiolipin (15-methyl-hexadecanoyl, iso-C17) + Glycerol | cytosol | 2.7.8.- | CN42_RS04635 | -
Glycerol dehydrogenase | Glycerol + NAD+ -> glycerone + H+ + NADH | cytosol | 1.1.1.6 | CN42_RS04890 | -
Glycerol Kinase | ATP + Glycerol -> ADP + Glycerol 3-phosphate + H+ | cytosol | 2.7.1.30 | CN42_RS13680 | -
glycerol-3-phosphate acyltransferase (C12:0) | Dodecanoyl-ACP (n-C12:0ACP) + Glycerol 3-phosphate -> 1-acyl-sn-glycerol 3-phosphate(2-) + acyl carrier protein | cytosol | 2.3.1.15 | CN42_RS09745 and CN42_RS03880 | -
1-tetradecanoyl-sn-glycerol 3-phosphate O-acyltransferase (n-C12:0) | 1-acyl-sn-glycerol 3-phosphate(2-) + Dodecanoyl-ACP (n-C12:0ACP) -> acyl carrier protein + 1,2-didodecanoyl-sn-glycerol 3-phosphate | cytosol | 2.3.1.51 | CN42_RS10720 | -
CDP-diacylglycerol synthetase (n-C12:0) | CTP + H+ + 1,2-didodecanoyl-sn-glycerol 3-phosphate -> CDP-1,2-didodecanoylglycerol + Diphosphate | cytosol | 2.7.7.41 | CN42_RS04930 | -
Phosphatidylglycerol synthase (n-C12:0) | CDP-1,2-didodecanoylglycerol + Glycerol 3-phosphate -> CMP + H+ + Phosphatidylglycerophosphate (didodecanoyl, n-C12:0) | cytosol | 2.7.8.5 | CN42_RS13870 | -
phosphatidylglycerol phosphate phosphatase (n-C14:0) | H2O + Phosphatidylglycerophosphate (didodecanoyl, n-C12:0) -> Phosphatidylglycerol (didodecanoyl, n-C12:0) + phosphate | cytosol | 3.1.3.27 | CN42_RS12180 | -
glycerol-3-phosphate acyltransferase (C14:0) | Glycerol 3-phosphate + Myristoyl-ACP (n-C14:0ACP) -> 1-tetradecanoyl-sn-glycerol 3-phosphate + acyl carrier protein | cytosol | 2.3.1.15 | CN42_RS03880 and CN42_RS09745 | -
1-tetradecanoyl-sn-glycerol 3-phosphate O-acyltransferase (n-C14:0) | 1-tetradecanoyl-sn-glycerol 3-phosphate + Myristoyl-ACP (n-C14:0ACP) -> acyl carrier protein + 1,2-ditetradecanoyl-sn-glycerol 3-phosphate | cytosol | 2.3.1.51 | CN42_RS10720 | -
glycerol-3-phosphate acyltransferase (C14:1) | Glycerol 3-phosphate + cis-tetradec-7-enoyl-[acyl-carrier protein] (n-C14:1) -> 1-tetradec-7-enoyl-sn-glycerol 3-phosphate + acyl carrier protein | cytosol | 2.3.1.15 | CN42_RS09745 and CN42_RS03880 | -
1-tetradec-7-enoyl-sn-glycerol 3-phosphate O-acyltransferase (n-C14:1) | 1-tetradec-7-enoyl-sn-glycerol 3-phosphate + cis-tetradec-7-enoyl-[acyl-carrier protein] (n-C14:1) -> acyl carrier protein + 1,2-ditetradec-7-enoyl-sn-glycerol 3-phosphate | cytosol | 2.3.1.51 | CN42_RS10720 | -
CDP-diacylglycerol synthetase (n-C14:1) | CTP + H+ + 1,2-ditetradec-7-enoyl-sn-glycerol 3-phosphate -> CDP-1,2-ditetradec-7-enoylglycerol + Diphosphate | cytosol | 2.7.7.41 | CN42_RS04930 | -
Phosphatidylglycerol synthase (n-C14:1) | CDP-1,2-ditetradec-7-enoylglycerol + Glycerol 3-phosphate -> CMP + H+ + Phosphatidylglycerophosphate (ditetradec-7-enoyl, n-C14:1) | cytosol | 2.7.8.5 | CN42_RS13870 | -
phosphatidylglycerol phosphate phosphatase (n-C14:1) | H2O + Phosphatidylglycerophosphate (ditetradec-7-enoyl, n-C14:1) -> Phosphatidylglycerol (ditetradec-7-enoyl, n-C14:1) + phosphate | cytosol | 3.1.3.27 | CN42_RS12180 | -
glycerol-3-phosphate acyltransferase (C16:0) | Glycerol 3-phosphate + Palmitoyl-ACP (n-C16:0ACP) -> 1-hexadecanoyl-sn-glycerol 3-phosphate + acyl carrier protein | cytosol | 2.3.1.15 | CN42_RS03880 and CN42_RS09745 | -
palmitoyl-1-acylglycerol-3-phosphate O-acyltransferase | 1-hexadecanoyl-sn-glycerol 3-phosphate + Palmitoyl-CoA (n-C16:0CoA) -> CoA + 1,2-dihexadecanoyl-sn-glycerol 3-phosphate | cytosol | 2.3.1.51 | CN42_RS10720 | -
CDP-diacylglycerol synthetase (n-C16:0) | CTP + H+ + 1,2-dihexadecanoyl-sn-glycerol 3-phosphate -> CDP-1,2-dihexadecanoylglycerol + Diphosphate | cytosol | 2.7.7.41 | CN42_RS04930 | -
Phosphatidylglycerol synthase (n-C16:0) | CDP-1,2-dihexadecanoylglycerol + Glycerol 3-phosphate -> CMP + H+ + Phosphatidylglycerophosphate (dihexadecanoyl, n-C16:0) | cytosol | 2.7.8.5 | CN42_RS13870 | -
phosphatidylglycerol phosphate phosphatase (n-C16:0) | H2O + Phosphatidylglycerophosphate (dihexadecanoyl, n-C16:0) -> Phosphatidylglycerol (dihexadecanoyl, n-C16:0) + phosphate | cytosol | 3.1.3.27 | CN42_RS12180 | -
1-hexadecanoyl-sn-glycerol 3-phosphate O-acyltransferase (n-C16:0) | 1-hexadecanoyl-sn-glycerol 3-phosphate + Palmitoyl-ACP (n-C16:0ACP) -> acyl carrier protein + 1,2-dihexadecanoyl-sn-glycerol 3-phosphate | cytosol | 2.3.1.51 | CN42_RS10720 | -
glycerol-3-phosphate acyltransferase (C16:1) | Glycerol 3-phosphate + cis-hexadec-9-enoyl-[acyl-carrier protein] (n-C16:1) -> 1-hexadec-9-enoyl-sn-glycerol 3-phosphate + acyl carrier protein | cytosol | 2.3.1.15 | CN42_RS03880 and CN42_RS09745 | -
1-hexadec-7-enoyl-sn-glycerol 3-phosphate O-acyltransferase (n-C16:1) | 1-hexadec-9-enoyl-sn-glycerol 3-phosphate + cis-hexadec-9-enoyl-[acyl-carrier protein] (n-C16:1) -> acyl carrier protein + 1,2-dihexadec-9-enoyl-sn-glycerol 3-phosphate | cytosol | 2.3.1.51 | CN42_RS10720 | -
CDP-diacylglycerol synthetase (n-C16:1) | CTP + H+ + 1,2-dihexadec-9-enoyl-sn-glycerol 3-phosphate -> CDP-1,2-dihexadec-9-enoylglycerol + Diphosphate | cytosol | 2.7.7.41 | CN42_RS04930 | -
Phosphatidylglycerol synthase (n-C16:1) | CDP-1,2-dihexadec-9-enoylglycerol + Glycerol 3-phosphate -> CMP + H+ + Phosphatidylglycerophosphate (dihexadec-9-enoyl, n-C16:1) | cytosol | 2.7.8.5 | CN42_RS13870 | -
phosphatidylglycerol phosphate phosphatase (n-C16:1) | H2O + Phosphatidylglycerophosphate (dihexadec-9-enoyl, n-C16:1) -> Phosphatidylglycerol (dihexadec-9-enoyl, n-C16:1) + phosphate | cytosol | 3.1.3.27 | CN42_RS12180 | -
glycerol-3-phosphate acyltransferase (C18:0) | Glycerol 3-phosphate + Octadecanoyl-ACP (n-C18:0ACP) -> 1-octadecanoyl-sn-glycerol 3-phosphate + acyl carrier protein | cytosol | 2.3.1.15 | CN42_RS09745 and CN42_RS03880 | -
stearoyl-1-acylglycerol-3-phosphate O-acyltransferase | 1-octadecanoyl-sn-glycerol 3-phosphate + Stearoyl-CoA (n-C18:0CoA) -> CoA + 1,2-dioctadecanoyl-sn-glycerol 3-phosphate | cytosol | 2.3.1.51 | CN42_RS10720 | -
CDP-diacylglycerol synthetase (n-C18:0) | CTP + H+ + 1,2-dioctadecanoyl-sn-glycerol 3-phosphate -> CDP-1,2-dioctadecanoylglycerol + Diphosphate | cytosol | 2.7.7.41 | CN42_RS04930 | -
Phosphatidylglycerol synthase (n-C18:0) | CDP-1,2-dioctadecanoylglycerol + Glycerol 3-phosphate -> CMP + H+ + Phosphatidylglycerophosphate (dioctadecanoyl, n-C18:0) | cytosol | 2.7.8.5 | CN42_RS13870 | -
phosphatidylglycerol phosphate phosphatase (n-C18:0) | H2O + Phosphatidylglycerophosphate (dioctadecanoyl, n-C18:0) -> Phosphatidylglycerol (dioctadecanoyl, n-C18:0) + phosphate | cytosol | 3.1.3.27 | CN42_RS12180 | -
Phosphatidylserine syntase (n-C18:0) | CDP-1,2-dioctadecanoylglycerol + L-serine -> CMP + H+ + phosphatidylserine (dioctadecanoyl, n-C18:0) | cytosol | 2.7.8.8 | - | -
Phosphatidylserine decarboxylase (n-C18:0) | H+ + phosphatidylserine (dioctadecanoyl, n-C18:0) -> CO2 + phosphatidylethanolamine (dioctadecanoyl, n-C18:0) | cytosol | 4.1.1.65 | - | -
Phosphatidate phosphatase (n-C18:0) | H2O + 1,2-dioctadecanoyl-sn-glycerol 3-phosphate -> 1,2-Diacyl-sn-glycerol (dioctadecanoyl, n-C18:0) + phosphate | cytosol | 3.1.3.4 | - | -
diacylglycerol kinase (n-C18:0) | 1,2-Diacyl-sn-glycerol (dioctadecanoyl, n-C18:0) + ATP -> ADP + H+ + 1,2-dioctadecanoyl-sn-glycerol 3-phosphate | cytosol | 2.7.1.107 | CN42_RS09200 | -
1-octadecanoyl-sn-glycerol 3-phosphate O-acyltransferase (n-C18:0) | 1-octadecanoyl-sn-glycerol 3-phosphate + Octadecanoyl-ACP (n-C18:0ACP) -> acyl carrier protein + 1,2-dioctadecanoyl-sn-glycerol 3-phosphate | cytosol | 2.3.1.51 | CN42_RS10720 | -
glycerol-3-phosphate acyltransferase (C18:1) | Glycerol 3-phosphate + cis-octadec-11-enoyl-[acyl-carrier protein] (n-C18:1) -> 1-octadec-11-enoyl-sn-glycerol 3-phosphate + acyl carrier protein | cytosol | 2.3.1.15 | CN42_RS03880 and CN42_RS09745 | -
1-octadec-7-enoyl-sn-glycerol 3-phosphate O-acyltransferase (n-C18:1) | 1-octadec-11-enoyl-sn-glycerol 3-phosphate + cis-octadec-11-enoyl-[acyl-carrier protein] (n-C18:1) -> acyl carrier protein + 1,2-dioctadec-11-enoyl-sn-glycerol 3-phosphate | cytosol | 2.3.1.51 | CN42_RS10720 | -
CDP-diacylglycerol synthetase (n-C18:1) | CTP + H+ + 1,2-dioctadec-11-enoyl-sn-glycerol 3-phosphate -> CDP-1,2-dioctadec-11-enoylglycerol + Diphosphate | cytosol | 2.7.7.41 | CN42_RS04930 | -
Phosphatidylglycerol synthase (n-C18:1) | CDP-1,2-dioctadec-11-enoylglycerol + Glycerol 3-phosphate -> CMP + H+ + Phosphatidylglycerophosphate (dioctadec-11-enoyl, n-C18:1) | cytosol | 2.7.8.5 | CN42_RS13870 | -
phosphatidylglycerol phosphate phosphatase (n-C18:1) | H2O + Phosphatidylglycerophosphate (dioctadec-11-enoyl, n-C18:1) -> Phosphatidylglycerol (dioctadec-11-enoyl, n-C18:1) + phosphate | cytosol | 3.1.3.27 | CN42_RS12180 | -
anteisopentadecanoyl-glycerol-3-phosphate O-acyltransferase | fa4coa,Anteiso-C15:0 CoA Anteisopentadecanoyl-CoA + Glycerol 3-phosphate + H+ -> 1-anteisopentadecanoyl-sn-glycerol 3-phosphate (12-methyl-tetradecanoyl, anteiso-C15) + CoA | cytosol | 2.3.1.15 | CN42_RS09745 and CN42_RS03880 | -
anteisopentadecanoyl-1-acylglycerol-3-phosphate O-acyltransferase | 1-anteisopentadecanoyl-sn-glycerol 3-phosphate (12-methyl-tetradecanoyl, anteiso-C15) + fa4coa,Anteiso-C15:0 CoA Anteisopentadecanoyl-CoA -> CoA + H+ + 1,2-dianteisopentadecanoyl-sn-glycerol 3-phosphate (12-methyl-tetradecanoyl, anteiso-C15) | cytosol | 2.3.1.51 | CN42_RS10720 | -
anteisopentadecanoyl-phosphatidate cytidylyltransferase | CTP + H+ + 1,2-dianteisopentadecanoyl-sn-glycerol 3-phosphate (12-methyl-tetradecanoyl, anteiso-C15) -> CDP-1,2-dianteisopentadecanoylglycerol (12-methyl-tetradecanoyl, anteiso-C15) + Diphosphate | cytosol | 2.7.7.41 | CN42_RS04930 | -
anteisopentadecanoyl-CDPdiacylglycerolsn-glycerol-3-phosphate 3-phosphatidyltransferase | CDP-1,2-dianteisopentadecanoylglycerol (12-methyl-tetradecanoyl, anteiso-C15) + Glycerol 3-phosphate -> CMP + H+ + Phosphatidylglycerophosphate (12-methyl-tetradecanoyl, anteiso-C15) | cytosol | 2.7.8.5 | CN42_RS13870 | -
anteisopentadecanoyl-Phosphatidylglycerophosphate phosphohydrolase | H2O + Phosphatidylglycerophosphate (12-methyl-tetradecanoyl, anteiso-C15) -> Phosphatidylglycerol (12-methyl-tetradecanoyl, anteiso-C15) + phosphate | cytosol | 3.1.3.27 | CN42_RS12180 | -
anteisoheptadecanoyl-glycerol-3-phosphate O-acyltransferase | fa12coa,Anteiso-C17:0 CoA Anteisoheptadecanoyl-CoA + Glycerol 3-phosphate -> 1-anteisoheptadecanoyl-sn-glycerol 3-phosphate (14-methyl-hexadecanoyl, anteiso-C17) + CoA | cytosol | 2.3.1.15 | CN42_RS03880 and CN42_RS09745 | -
anteisoheptadecanoyl-1-acylglycerol-3-phosphate O-acyltransferase | 1-anteisoheptadecanoyl-sn-glycerol 3-phosphate (14-methyl-hexadecanoyl, anteiso-C17) + fa12coa,Anteiso-C17:0 CoA Anteisoheptadecanoyl-CoA -> CoA + 1,2-dianteisoheptadecanoyl-sn-glycerol 3-phosphate (14-methyl-hexadecanoyl, anteiso-C17) | cytosol | 2.3.1.51 | CN42_RS10720 | -
anteisoheptadecanoyl-phosphatidate cytidylyltransferase | CTP + H+ + 1,2-dianteisoheptadecanoyl-sn-glycerol 3-phosphate (14-methyl-hexadecanoyl, anteiso-C17) -> CDP-1,2-dianteisoheptadecanoylglycerol (14-methyl-hexadecanoyl, anteiso-C17) + Diphosphate | cytosol | 2.7.7.41 | CN42_RS04930 | -
anteisoheptadecanoyl-CDPdiacylglycerolsn-glycerol-3-phosphate 3-phosphatidyltransferase | CDP-1,2-dianteisoheptadecanoylglycerol (14-methyl-hexadecanoyl, anteiso-C17) + Glycerol 3-phosphate -> CMP + H+ + Phosphatidylglycerophosphate (14-methyl-hexadecanoyl, anteiso-C17) | cytosol | 2.7.8.5 | CN42_RS13870 | -
anteisoheptadecanoyl-Phosphatidylglycerophosphate phosphohydrolase | H2O + Phosphatidylglycerophosphate (14-methyl-hexadecanoyl, anteiso-C17) -> Phosphatidylglycerol (14-methyl-hexadecanoyl, anteiso-C17) + phosphate | cytosol | 3.1.3.27 | CN42_RS12180 | -
anteisoheptadecanoyl-CDPdiacylglycerol-serine O-phosphatidyltransferase | CDP-1,2-dianteisoheptadecanoylglycerol (14-methyl-hexadecanoyl, anteiso-C17) + L-serine -> CMP + H+ + Phosphatidylserine (14-methyl-hexadecanoyl, anteiso-C17) | cytosol | 2.7.8.8 | - | -
anteisoheptadecanoyl-phosphatidylserine decarboxylase | H+ + Phosphatidylserine (14-methyl-hexadecanoyl, anteiso-C17) -> CO2 + Phosphatidylethanolamine (14-methyl-hexadecanoyl, anteiso-C17) | cytosol | 4.1.1.65 | - | -
anteisoheptadecanoyl-phosphatidic acid phosphatase | H2O + 1,2-dianteisoheptadecanoyl-sn-glycerol 3-phosphate (14-methyl-hexadecanoyl, anteiso-C17) -> 1,2-Dianteisoheptadecanoyl-sn-glycerol + phosphate | cytosol | 3.1.3.4 | - | -
anteisoheptadecanoyl-UDP-glucosyltransferase (monoglucosyl) | 1,2-Dianteisoheptadecanoyl-sn-glycerol + UDPglucose <-> H+ + Monoglucosyl-1,2 dianteisoheptadecanoylglycerol + UDP | cytosol | - | - | -
anteisoheptadecanoyl-UDP-glucosyltransferase (diglucosyl) | Monoglucosyl-1,2 dianteisoheptadecanoylglycerol + UDPglucose <-> Diglucosyl-1,2 dianteisoheptadecanoylglycerol + H+ + UDP | cytosol | - | - | -
anteisoheptadecanoyl-Diacylglycerol kinase | 1,2-Dianteisoheptadecanoyl-sn-glycerol + ATP -> ADP + H+ + 1,2-dianteisoheptadecanoyl-sn-glycerol 3-phosphate (14-methyl-hexadecanoyl, anteiso-C17) | cytosol | 2.7.1.107 | CN42_RS09200 | -
isotetradecanoyl-glycerol-3-phosphate O-acyltransferase | Glycerol 3-phosphate + H+ + fa1coa,Iso-C14:0 CoA Isotetradecanoyl-CoA -> 1-isotetradecanoyl-sn-glycerol 3-phosphate (12-methyl-tridecanoyl, iso-C14) + CoA | cytosol | 2.3.1.15 | CN42_RS09745 and CN42_RS03880 | -
isotetradecanoyl-1-acylglycerol-3-phosphate O-acyltransferase | 1-isotetradecanoyl-sn-glycerol 3-phosphate (12-methyl-tridecanoyl, iso-C14) + fa1coa,Iso-C14:0 CoA Isotetradecanoyl-CoA -> CoA + H+ + 1,2-diisotetradecanoyl-sn-glycerol 3-phosphate (12-methyl-tridecanoyl, iso-C14) | cytosol | 2.3.1.51 | CN42_RS10720 | -
isotetradecanoyl-phosphatidate cytidylyltransferase | CTP + H+ + 1,2-diisotetradecanoyl-sn-glycerol 3-phosphate (12-methyl-tridecanoyl, iso-C14) -> CDP-1,2-diisotetradecanoylglycerol (12-methyl-tridecanoyl, iso-C14) + Diphosphate | cytosol | 2.7.7.41 | CN42_RS04930 | -
isotetradecanoyl-CDPdiacylglycerolsn-glycerol-3-phosphate 3-phosphatidyltransferase | CDP-1,2-diisotetradecanoylglycerol (12-methyl-tridecanoyl, iso-C14) + Glycerol 3-phosphate -> CMP + H+ + Phosphatidylglycerophosphate (12-methyltridecanoyl, iso-C14) | cytosol | 2.7.8.5 | CN42_RS13870 | -
isotetradecanoyl-Phosphatidylglycerophosphate phosphohydrolase | H2O + Phosphatidylglycerophosphate (12-methyltridecanoyl, iso-C14) -> Phosphatidylglycerol (12-methyltridecanoyl, iso-C14) + phosphate | cytosol | 3.1.3.27 | CN42_RS12180 | -
isopentadecanoyl-glycerol-3-phosphate O-acyltransferase | Glycerol 3-phosphate + H+ + fa3coa,Iso-C15:0 CoA Isopentadecanoyl-CoA -> 1-isopentadecanoyl-sn-glycerol 3-phosphate (13-methyl-tetradecanoyl, iso-C15) + CoA | cytosol | 2.3.1.15 | CN42_RS03880 and CN42_RS09745 | -
isopentadecanoyl-1-acylglycerol-3-phosphate O-acyltransferase | 1-isopentadecanoyl-sn-glycerol 3-phosphate (13-methyl-tetradecanoyl, iso-C15) + fa3coa,Iso-C15:0 CoA Isopentadecanoyl-CoA -> CoA + H+ + 1,2-diisopentadecanoyl-sn-glycerol 3-phosphate (13-methyl-tetradecanoyl, iso-C15) | cytosol | 2.3.1.51 | CN42_RS10720 | -
isopentadecanoyl-phosphatidate cytidylyltransferase | CTP + H+ + 1,2-diisopentadecanoyl-sn-glycerol 3-phosphate (13-methyl-tetradecanoyl, iso-C15) -> CDP-1,2-diisopentadecanoylglycerol (13-methyl-tetradecanoyl, iso-C15) + Diphosphate | cytosol | 2.7.7.41 | CN42_RS04930 | -
isopentadecanoyl-CDPdiacylglycerolsn-glycerol-3-phosphate 3-phosphatidyltransferase | CDP-1,2-diisopentadecanoylglycerol (13-methyl-tetradecanoyl, iso-C15) + Glycerol 3-phosphate -> CMP + H+ + Phosphatidylglycerophosphate (13-methyltetradecanoyl, iso-C15) | cytosol | 2.7.8.5 | CN42_RS13870 | -
isopentadecanoyl-Phosphatidylglycerophosphate phosphohydrolase | H2O + Phosphatidylglycerophosphate (13-methyltetradecanoyl, iso-C15) -> Phosphatidylglycerol (13-methyltetradecanoyl, iso-C15) + phosphate | cytosol | 3.1.3.27 | CN42_RS12180 | -
isohexadecanoyl-glycerol-3-phosphate O-acyltransferase | Glycerol 3-phosphate + H+ + fa6coa,Iso-C16:0 CoA Isohexadecanoyl-CoA -> 1-isohexadecanoyl-sn-glycerol 3-phosphate (14-methyl-pentadecanoyl, iso-C16) + CoA | cytosol | 2.3.1.15 | CN42_RS03880 and CN42_RS09745 | -
isohexadecanoyl-1-acylglycerol-3-phosphate O-acyltransferase | 1-isohexadecanoyl-sn-glycerol 3-phosphate (14-methyl-pentadecanoyl, iso-C16) + fa6coa,Iso-C16:0 CoA Isohexadecanoyl-CoA -> CoA + H+ + 1,2-diisohexadecanoyl-sn-glycerol 3-phosphate (14-methyl-pentadecanoyl, iso-C16) | cytosol | 2.3.1.51 | CN42_RS10720 | -
isohexadecanoyl-phosphatidate cytidylyltransferase | CTP + H+ + 1,2-diisohexadecanoyl-sn-glycerol 3-phosphate (14-methyl-pentadecanoyl, iso-C16) -> CDP-1,2-diisohexadecanoylglycerol (14-methyl-pentadecanoyl, iso-C16) + Diphosphate | cytosol | 2.7.7.41 | CN42_RS04930 | -
isohexadecanoyl-CDPdiacylglycerolsn-glycerol-3-phosphate 3-phosphatidyltransferase | CDP-1,2-diisohexadecanoylglycerol (14-methyl-pentadecanoyl, iso-C16) + Glycerol 3-phosphate -> CMP + H+ + Phosphatidylglycerophosphate (14-methylpentadecanoyl, iso-C16) | cytosol | 2.7.8.5 | CN42_RS13870 | -
isohexadecanoyl-Phosphatidylglycerophosphate phosphohydrolase | H2O + Phosphatidylglycerophosphate (14-methylpentadecanoyl, iso-C16) -> Phosphatidylglycerol (14-methylpentadecanoyl, iso-C16) + phosphate | cytosol | 3.1.3.27 | CN42_RS12180 | -
isoheptadecanoyl-glycerol-3-phosphate O-acyltransferase | Glycerol 3-phosphate + fa11coa, Iso-C17:0 CoA Isoheptadecanoyl-CoA -> 1-isoheptadecanoyl-sn-glycerol 3-phosphate (15-methyl-hexadecanoyl, iso-C17) + CoA | cytosol | 2.3.1.15 | CN42_RS09745 and CN42_RS03880 | -
isoheptadecanoyl-1-acylglycerol-3-phosphate O-acyltransferase | 1-isoheptadecanoyl-sn-glycerol 3-phosphate (15-methyl-hexadecanoyl, iso-C17) + fa11coa, Iso-C17:0 CoA Isoheptadecanoyl-CoA -> CoA + 1,2-diisoheptadecanoyl-sn-glycerol 3-phosphate (15-methyl-hexadecanoyl, iso-C17) | cytosol | 2.3.1.51 | CN42_RS10720 | -
isoheptadecanoyl-phosphatidate cytidylyltransferase | CTP + H+ + 1,2-diisoheptadecanoyl-sn-glycerol 3-phosphate (15-methyl-hexadecanoyl, iso-C17) -> CDP-1,2-diisoheptadecanoylglycerol (15-methyl-hexadecanoyl, iso-C17) + Diphosphate | cytosol | 2.7.7.41 | CN42_RS04930 | -
isoheptadecanoyl-CDPdiacylglycerolsn-glycerol-3-phosphate 3-phosphatidyltransferase | CDP-1,2-diisoheptadecanoylglycerol (15-methyl-hexadecanoyl, iso-C17) + Glycerol 3-phosphate -> CMP + H+ + Phosphatidylglycerophosphate (15-methyl-hexadecanoyl, iso-C17) | cytosol | 2.7.8.5 | CN42_RS13870 | -
isoheptadecanoyl-Phosphatidylglycerophosphate phosphohydrolase | H2O + Phosphatidylglycerophosphate (15-methyl-hexadecanoyl, iso-C17) -> Phosphatidylglycerol (15-methyl-hexadecanoyl, iso-C17) + phosphate | cytosol | 3.1.3.27 | CN42_RS12180 | -
isoheptadecanoyl-CDPdiacylglycerol-serine O-phosphatidyltransferase | CDP-1,2-diisoheptadecanoylglycerol (15-methyl-hexadecanoyl, iso-C17) + L-serine -> CMP + H+ + Phosphatidylserine (15-methyl-hexadecanoyl, iso-C17) | cytosol | 2.7.8.8 | - | -
isoheptadecanoyl-phosphatidylserine decarboxylase | H+ + Phosphatidylserine (15-methyl-hexadecanoyl, iso-C17) -> CO2 + Phosphatidylethanolamine (15-methyl-hexadecanoyl, iso-C17) | cytosol | 4.1.1.65 | - | -
isoheptadecanoyl-phosphatidic acid phosphatase | H2O + 1,2-diisoheptadecanoyl-sn-glycerol 3-phosphate (15-methyl-hexadecanoyl, iso-C17) -> 1,2-Diisoheptadecanoyl-sn-glycerol + phosphate | cytosol | 3.1.3.4 | - | -
isoheptadecanoyl-Diacylglycerol kinase | 1,2-Diisoheptadecanoyl-sn-glycerol + ATP -> ADP + H+ + 1,2-diisoheptadecanoyl-sn-glycerol 3-phosphate (15-methyl-hexadecanoyl, iso-C17) | cytosol | 2.7.1.107 | CN42_RS09200 | -
glycerol-3-phosphate cytidylyltransferase | CTP + Glycerol 3-phosphate + H+ -> CDPglycerol + Diphosphate | cytosol | 2.7.7.39 | - | -
Glycerol-3-Phosphate Dehydrogenase (NAD) | Glycerol 3-phosphate + NAD+ <-> Dihydroxyacetone phosphate + H+ + NADH | cytosol | 1.1.1.94 | CN42_RS13230 | -
glycerol-3-phosphate dehydrogenase (NADP) | Glycerol 3-phosphate + NADP+ -> Dihydroxyacetone phosphate + H+ + NADPH | cytosol | 1.1.1.94 | CN42_RS13230 | -
diacylglycerol kinase (n-C12:0) | 1,2-Diacyl-sn-glycerol (didodecanoyl, n-C12:0) + ATP -> ADP + H+ + 1,2-didodecanoyl-sn-glycerol 3-phosphate | cytosol | 2.7.1.107 | CN42_RS09200 | -
diacylglycerol kinase (n-C14:0) | 1,2-Diacyl-sn-glycerol (ditetradecanoyl, n-C14:0) + ATP -> ADP + H+ + 1,2-ditetradecanoyl-sn-glycerol 3-phosphate | cytosol | 2.7.1.107 | CN42_RS09200 | -
diacylglycerol kinase (n-C14:1) | 1,2-Diacyl-sn-glycerol (ditetradec-7-enoyl, n-C14:1) + ATP -> ADP + H+ + 1,2-ditetradec-7-enoyl-sn-glycerol 3-phosphate | cytosol | 2.7.1.107 | CN42_RS09200 | -
diacylglycerol kinase (n-C16:0) | 1,2-Diacyl-sn-glycerol (dihexadecanoyl, n-C16:0) + ATP -> ADP + H+ + 1,2-dihexadecanoyl-sn-glycerol 3-phosphate | cytosol | 2.7.1.107 | CN42_RS09200 | -
diacylglycerol kinase (n-C16:1) | 1,2-Diacyl-sn-glycerol (dihexadec-9-enoyl, n-C16:1) + ATP -> ADP + H+ + 1,2-dihexadec-9-enoyl-sn-glycerol 3-phosphate | cytosol | 2.7.1.107 | CN42_RS09200 | -
diacylglycerol kinase (n-C18:1) | 1,2-Diacyl-sn-glycerol (dioctadec-11-enoyl, n-C18:1) + ATP -> ADP + H+ + 1,2-dioctadec-11-enoyl-sn-glycerol 3-phosphate | cytosol | 2.7.1.107 | CN42_RS09200 | -
Glycerophosphodiester Phosphodiesterase (Glycerophosphocholine) | sn-Glycero-3-phosphocholine + H2O -> Choline + Glycerol 3-phosphate + H+ | cytosol | 3.1.4.2, 3.1.4.46 | CN42_RS09075 or CN42_RS12235 | -
Glycerophosphodiester phosphodiesterase (Glycerophosphoethanolamine) | sn-Glycero-3-phosphoethanolamine + H2O -> Ethanolamine + Glycerol 3-phosphate + H+ | cytosol | 3.1.4.46 | CN42_RS09075 or CN42_RS12235 | -
Glycerophosphodiester phosphodiesterase (Glycerophosphoglycerol) | Glycerophosphoglycerol + H2O -> Glycerol 3-phosphate + Glycerol + H+ | cytosol | 3.1.4.46 | CN42_RS09075 or CN42_RS12235 | -
anteisopentadecanoyl-Diacylglycerol kinase | 1,2-Dianteisopentadecanoyl-sn-glycerol + ATP -> ADP + H+ + 1,2-dianteisopentadecanoyl-sn-glycerol 3-phosphate (12-methyl-tetradecanoyl, anteiso-C15) | cytosol | 2.7.1.107 | CN42_RS09200 | -
isohexadecanoyl-Diacylglycerol kinase | 1,2-Diisohexadecanoyl-sn-glycerol + ATP -> ADP + H+ + 1,2-diisohexadecanoyl-sn-glycerol 3-phosphate (14-methyl-pentadecanoyl, iso-C16) | cytosol | 2.7.1.107 | CN42_RS09200 | -
isopentadecanoyl-Diacylglycerol kinase | 1,2-Diisopentadecanoyl-sn-glycerol + ATP -> ADP + H+ + 1,2-diisopentadecanoyl-sn-glycerol 3-phosphate (13-methyl-tetradecanoyl, iso-C15) | cytosol | 2.7.1.107 | CN42_RS09200 | -
isotetradecanoyl-Diacylglycerol kinase | 1,2-Diisotetradecanoyl-sn-glycerol + ATP -> ADP + H+ + 1,2-diisotetradecanoyl-sn-glycerol 3-phosphate (12-methyl-tridecanoyl, iso-C14) | cytosol | 2.7.1.107 | CN42_RS09200 | -

Genes: CN42_RS05545, CN42_RS10720, CN42_RS04635, CN42_RS09200, CN42_RS04930, CN42_RS09745, CN42_RS03880, CN42_RS13230, CN42_RS04890, CN42_RS13680, CN42_RS09075, CN42_RS12235, CN42_RS12180, CN42_RS13870

Subsystem: Glycerophospholipid metabolism